One subsystem of KBase model GCF_001314325.1, a genome-scale metabolic model of Sphingopyxis macrogoltabida: 8 reactions and 10 genes.
The model file names no subsystems; reactions are grouped by the subsystem or pathway that their identifiers have in BiGG, VMH, KEGG or MetaCyc, so a group may be only a fragment of its pathway.

- NADP + UDP-MurNAc ⇌ NADPH + H+ + UDP-N-acetylglucosamine enolpyruvate in the cytosol. UDP-N-acetylmuramate:NADP+ oxidoreductase (EC 1.1.1.158, 1.3.1.98), encoded by LH19_RS13560.
- UDP-N-acetylglucosamine + Phosphoenolpyruvate ⇌ Phosphate + UDP-N-acetylglucosamine enolpyruvate in the cytosol. Phosphoenolpyruvate:UDP-N-acetyl-D-glucosamine 1-carboxyvinyl-transferase (EC 2.5.1.7), encoded by LH19_RS17390.
- Acetyl-CoA + D-Glucosamine1-phosphate → CoA + H+ + N-Acetyl-D-glucosamine1-phosphate in the cytosol. Acetyl-CoA:D-glucosamine-1-phosphate N-acetyltransferase (EC 2.3.1.157), encoded by LH19_RS09720.
- UTP + N-Acetyl-D-glucosamine1-phosphate ⇌ PPi + UDP-N-acetylglucosamine in the cytosol. UTP:N-acetyl-alpha-D-glucosamine-1-phosphate uridylyltransferase (EC 2.7.7.23), encoded by LH19_RS09720.
- H2O + UDP-N-acetylglucosamine → UDP + N-Acetyl-D-mannosamine in the cytosol. UDP-N-acetyl-D-glucosamine 2-epimerase (EC 3.2.1.183, 5.1.3.14), encoded by LH19_RS21990.
- UDP-N-acetylglucosamine ⇌ UDP-N-acetyl-D-galactosamine in the cytosol. UDP-N-acetyl-D-glucosamine 4-epimerase (EC 5.1.3.2, 5.1.3.7), encoded by LH19_RS01925 and LH19_RS14510 and LH19_RS15115 and LH19_RS06120.
- UDP-N-acetylglucosamine ⇌ UDP-N-acetyl-D-mannosamine in the cytosol. UDP-N-acetyl-D-glucosamine 2-epimerase (EC 5.1.3.14), encoded by LH19_RS21990.
- D-Glucosamine1-phosphate ⇌ D-Glucosamine phosphate in the cytosol. D-Glucosamine 1-phosphate 1,6-phosphomutase (EC 5.4.2.10), encoded by LH19_RS24055 and LH19_RS09865.

Subsystem: Amino sugar and nucleotide sugar metabolism